# Biosynthesis of nucleotide sugars - Yersinia aldovae
KEGG pathway yal01250
Organism: Yersinia aldovae (Prokaryotes > Bacteria > Enterobacteria > Yersinia)
The steps and any description are KEGG's general ones. This genome's genes are matched to them by orthology.
Class: Pathway map

[UDP-MurNAc biosynthesis, Fru-6P => UDP-MurNAc (module M00995, complete in this genome)]
(1) D-Fructose 6-phosphate => D-Glucosamine 6-phosphate. L-Glutamine + D-Fructose 6-phosphate <=> L-Glutamate + D-Glucosamine 6-phosphate (R00768, EC 2.6.1.16). Catalysed by glutamine---fructose-6-phosphate transaminase (isomerizing): glmS (AT01_2495).
(2) D-Glucosamine 6-phosphate => alpha-D-Glucosamine 1-phosphate. alpha-D-Glucosamine 1-phosphate <=> D-Glucosamine 6-phosphate (R02060, EC 5.4.2.10). Catalysed by phosphoglucosamine mutase: glmM (AT01_2965).
(3) alpha-D-Glucosamine 1-phosphate => N-Acetyl-alpha-D-glucosamine 1-phosphate. Acetyl-CoA + alpha-D-Glucosamine 1-phosphate <=> CoA + N-Acetyl-alpha-D-glucosamine 1-phosphate (R05332, EC 2.3.1.157). Catalysed by bifunctional UDP-N-acetylglucosamine pyrophosphorylase / glucosamine-1-phosphate N-acetyltransferase: glmU (AT01_2494).
(4) N-Acetyl-alpha-D-glucosamine 1-phosphate => UDP-N-acetyl-alpha-D-glucosamine. UTP + N-Acetyl-alpha-D-glucosamine 1-phosphate <=> Diphosphate + UDP-N-acetyl-alpha-D-glucosamine (R00416, EC 2.7.7.23). Catalysed by bifunctional UDP-N-acetylglucosamine pyrophosphorylase / glucosamine-1-phosphate N-acetyltransferase: glmU.
(5) UDP-N-acetyl-alpha-D-glucosamine => UDP-N-acetyl-3-(1-carboxyvinyl)-D-glucosamine. Phosphoenolpyruvate + UDP-N-acetyl-alpha-D-glucosamine <=> UDP-N-acetyl-3-(1-carboxyvinyl)-D-glucosamine + Orthophosphate (R00660, EC 2.5.1.7). Catalysed by UDP-N-acetylglucosamine 1-carboxyvinyltransferase: murA (AT01_2031).
(6) UDP-N-acetyl-3-(1-carboxyvinyl)-D-glucosamine => UDP-N-acetylmuramate. UDP-N-acetylmuramate + NAD+ <=> UDP-N-acetyl-3-(1-carboxyvinyl)-D-glucosamine + NADH + H+ (R03191, EC 1.3.1.98). Catalysed by UDP-N-acetylmuramate dehydrogenase: murB (AT01_2193). Alternatively: UDP-N-acetylmuramate + NADP+ <=> UDP-N-acetyl-3-(1-carboxyvinyl)-D-glucosamine + NADPH + H+ (R03192, EC 1.3.1.98). Catalysed by UDP-N-acetylmuramate dehydrogenase: murB.

[ADP-LDmanHep biosynthesis, sedoheptulose-7P => ADP-LDmanHep (module M00064, complete in this genome)]
(1) Sedoheptulose 7-phosphate <=> D-glycero-beta-D-manno-Heptose 7-phosphate (R05645, EC 5.3.1.28). Catalysed by D-sedoheptulose 7-phosphate isomerase: gmhA (AT01_1534).
(2) D-glycero-beta-D-manno-Heptose 7-phosphate => D-glycero-beta-D-manno-Heptose 1,7-bisphosphate. ATP + D-glycero-beta-D-manno-Heptose 7-phosphate <=> ADP + D-glycero-beta-D-manno-Heptose 1,7-bisphosphate (R05646, EC 2.7.1.167). Catalysed by D-beta-D-heptose 7-phosphate kinase / D-beta-D-heptose 1-phosphate adenosyltransferase: rfaE1 (AT01_1960).
(3) D-glycero-beta-D-manno-Heptose 1,7-bisphosphate => D-glycero-beta-D-manno-Heptose 1-phosphate. D-glycero-beta-D-manno-Heptose 1,7-bisphosphate + H2O <=> D-glycero-beta-D-manno-Heptose 1-phosphate + Orthophosphate (R05647, EC 3.1.3.82). Catalysed by D-glycero-D-manno-heptose 1,7-bisphosphate phosphatase: gmhB (AT01_1565).
(4) D-glycero-beta-D-manno-Heptose 1-phosphate => ADP-D-glycero-beta-D-manno-heptose. ATP + D-glycero-beta-D-manno-Heptose 1-phosphate <=> Diphosphate + ADP-D-glycero-beta-D-manno-heptose (R05644, EC 2.7.7.70). Catalysed by D-beta-D-heptose 7-phosphate kinase / D-beta-D-heptose 1-phosphate adenosyltransferase: rfaE1.
(5) ADP-D-glycero-beta-D-manno-heptose <=> ADP-L-glycero-beta-D-manno-heptose (R05176, EC 5.1.3.20). Catalysed by ADP-L-glycero-D-manno-heptose 6-epimerase: rfaD (AT01_2408).

[CMP-KDO biosynthesis, ribulose-5P => CMP-KDO (module M00063, complete in this genome)]
(1) D-Ribulose 5-phosphate => D-Arabinose 5-phosphate. D-Arabinose 5-phosphate <=> D-Ribulose 5-phosphate (R01530, EC 5.3.1.13). Catalysed by arabinose-5-phosphate isomerase: AT01_2039.
(2) D-Arabinose 5-phosphate => 3-Deoxy-D-manno-octulosonate 8-phosphate. 3-Deoxy-D-manno-octulosonate 8-phosphate + Orthophosphate <=> Phosphoenolpyruvate + D-Arabinose 5-phosphate + H2O (R03254, EC 2.5.1.55). Catalysed by 2-dehydro-3-deoxyphosphooctonate aldolase (KDO 8-P synthase): kdsA (AT01_616).
(3) 3-Deoxy-D-manno-octulosonate 8-phosphate => 3-Deoxy-D-manno-octulosonate. 3-Deoxy-D-manno-octulosonate 8-phosphate + H2O <=> 3-Deoxy-D-manno-octulosonate + Orthophosphate (R03350, EC 3.1.3.45). Catalysed by 3-deoxy-D-manno-octulosonate 8-phosphate phosphatase (KDO 8-P phosphatase): kdsC (AT01_2040).
(4) 3-Deoxy-D-manno-octulosonate => CMP-3-deoxy-D-manno-octulosonate. CTP + 3-Deoxy-D-manno-octulosonate <=> Diphosphate + CMP-3-deoxy-D-manno-octulosonate (R03351, EC 2.7.7.38). Catalysed by 3-deoxy-manno-octulosonate cytidylyltransferase (CMP-KDO synthetase): kdsB (AT01_963).

[Und-P-alpha-L-Ara4N biosynthesis, UDP-Glc => UDP-L-Ara4FN => Und-P-alpha-L-Ara4N (module M00761, complete in this genome)]
(1) UDP-glucose => UDP-glucuronate. UDP-glucose + H2O + 2 NAD+ <=> UDP-glucuronate + 2 NADH + 2 H+ (R00286, EC 1.1.1.22). Catalysed by UDPglucose 6-dehydrogenase: AT01_525.
(2) UDP-glucuronate => UDP-L-Ara4O. UDP-glucuronate + NAD+ <=> UDP-L-Ara4O + CO2 + NADH + H+ (R07658, EC 1.1.1.305). Catalysed by UDP-4-amino-4-deoxy-L-arabinose formyltransferase / UDP-glucuronic acid dehydrogenase (UDP-4-keto-hexauronic acid decarboxylating): AT01_262.
(3) UDP-L-Ara4O => UDP-L-Ara4N. UDP-L-Ara4O + L-Glutamate <=> UDP-L-Ara4N + 2-Oxoglutarate (R07659, EC 2.6.1.87). Catalysed by UDP-4-amino-4-deoxy-L-arabinose-oxoglutarate aminotransferase: AT01_260.
(4) UDP-L-Ara4N => UDP-L-Ara4FN. 10-Formyltetrahydrofolate + UDP-L-Ara4N <=> Tetrahydrofolate + UDP-L-Ara4FN (R07660, EC 2.1.2.13). Catalysed by UDP-4-amino-4-deoxy-L-arabinose formyltransferase / UDP-glucuronic acid dehydrogenase (UDP-4-keto-hexauronic acid decarboxylating): AT01_262.
(5) UDP-L-Ara4FN => Undecaprenyl phosphate alpha-L-Ara4FN. UDP-L-Ara4FN + di-trans,poly-cis-Undecaprenyl phosphate <=> Undecaprenyl phosphate alpha-L-Ara4FN + UDP (R07661, EC 2.4.2.53). Catalysed by undecaprenyl-phosphate 4-deoxy-4-formamido-L-arabinose transferase: AT01_261.
(6) Undecaprenyl phosphate alpha-L-Ara4FN => Undecaprenyl phosphate alpha-L-Ara4N. Undecaprenyl phosphate alpha-L-Ara4FN + H2O <=> Undecaprenyl phosphate alpha-L-Ara4N + Formate (R07662, EC 3.5.1.-). Catalysed by undecaprenyl phosphate-alpha-L-ara4FN deformylase: AT01_263.

[dTDP-D-Fuc4NAc biosynthesis, Glc-1P => dTDP-D-Fuc4NAc (module M01025, complete in this genome)]
(1) D-Glucose 1-phosphate => dTDP-glucose. dTTP + D-Glucose 1-phosphate <=> Diphosphate + dTDP-glucose (R02328, EC 2.7.7.24). Catalysed by glucose-1-phosphate thymidylyltransferase: rfbA (AT01_2297).
(2) dTDP-glucose => dTDP-4-oxo-6-deoxy-D-glucose. dTDP-glucose <=> dTDP-4-oxo-6-deoxy-D-glucose + H2O (R06513, EC 4.2.1.46). Catalysed by dTDP-glucose 4,6-dehydratase: rfbB (AT01_2298).
(3) dTDP-4-oxo-6-deoxy-D-glucose => dTDP-4-amino-4,6-dideoxy-D-galactose. dTDP-4-amino-4,6-dideoxy-D-galactose + 2-Oxoglutarate <=> dTDP-4-oxo-6-deoxy-D-glucose + L-Glutamate (R04438, EC 2.6.1.59). Catalysed by dTDP-4-amino-4,6-dideoxygalactose transaminase: wecE (AT01_2295).
(4) dTDP-4-amino-4,6-dideoxy-D-galactose => dTDP-4-acetamido-4,6-dideoxy-alpha-D-galactose. Acetyl-CoA + dTDP-4-amino-4,6-dideoxy-D-galactose <=> CoA + dTDP-4-acetamido-4,6-dideoxy-alpha-D-galactose (R10142, EC 2.3.1.210). Catalysed by dTDP-4-amino-4,6-dideoxy-D-galactose acyltransferase: wecD (AT01_2296).

[UDP-Glc biosynthesis, Glc => UDP-Glc (module M00549, complete in this genome)]
(1) alpha-D-Glucose => alpha-D-Glucose 6-phosphate. ATP + alpha-D-Glucose <=> ADP + alpha-D-Glucose 6-phosphate (R01786, EC 2.7.1.2). Catalysed by glucokinase: glk (AT01_3662).
(2) alpha-D-Glucose 6-phosphate => D-Glucose 1-phosphate. D-Glucose 1-phosphate <=> alpha-D-Glucose 6-phosphate (R00959, EC 5.4.2.2). Catalysed by phosphoglucomutase: pgm (AT01_3780).
(3) D-Glucose 1-phosphate => UDP-glucose. UTP + D-Glucose 1-phosphate <=> Diphosphate + UDP-glucose (R00289, EC 2.7.7.9). Catalysed by UTP--glucose-1-phosphate uridylyltransferase: galU (AT01_3987), galU (AT01_3988); UTP---glucose-1-phosphate uridylyltransferase: AT01_693.

[GDP-Man biosynthesis, Fru-6P => GDP-Man (module M01000, complete in this genome)]
(1) D-Fructose 6-phosphate <=> D-Mannose 6-phosphate. D-Mannose 6-phosphate <=> D-Fructose 6-phosphate (R00772, EC 5.3.1.8). Catalysed by mannose-6-phosphate isomerase: manA (AT01_439).
(2) D-Mannose 6-phosphate <=> D-Mannose 1-phosphate (R01818, EC 5.4.2.8). Catalysed by phosphomannomutase: AT01_3972.
(3) D-Mannose 1-phosphate => GDP-mannose. GTP + D-Mannose 1-phosphate <=> Diphosphate + GDP-mannose (R00885, EC 2.7.7.13). Catalysed by mannose-1-phosphate guanylyltransferase: AT01_693; mannose-1-phosphate guanylyltransferase: AT01_3971.

[GDP-6-deoxy-Tal biosynthesis, GDP-Man => GDP-6-deoxy-Tal (module M01019, complete in this genome)]
(1) GDP-mannose => GDP-4-dehydro-6-deoxy-D-mannose. GDP-mannose <=> GDP-4-dehydro-6-deoxy-D-mannose + H2O (R00888, EC 4.2.1.47). Catalysed by GDPmannose 4,6-dehydratase: gmd (AT01_3983).
(2) GDP-4-dehydro-6-deoxy-D-mannose => GDP-6-deoxy-D-talose. GDP-6-deoxy-D-talose + NAD+ <=> GDP-4-dehydro-6-deoxy-D-mannose + NADH + H+ (R03396, EC 1.1.1.135). Catalysed by GDP-6-deoxy-D-talose 4-dehydrogenase: AT01_3984. Alternatively: GDP-6-deoxy-D-talose + NADP+ <=> GDP-4-dehydro-6-deoxy-D-mannose + NADPH + H+ (R03398, EC 1.1.1.135). Catalysed by GDP-6-deoxy-D-talose 4-dehydrogenase: AT01_3984.

[UDP-Gal biosynthesis, Gal => UDP-Gal (module M00554, complete in this genome)]
(1) alpha-D-Galactose => alpha-D-Galactose 1-phosphate. ATP + alpha-D-Galactose <=> ADP + alpha-D-Galactose 1-phosphate (R01092, EC 2.7.1.6). Catalysed by galactokinase: galK (AT01_3832).
(2) alpha-D-Galactose 1-phosphate => UDP-alpha-D-galactose. UDP-glucose + alpha-D-Galactose 1-phosphate <=> D-Glucose 1-phosphate + UDP-alpha-D-galactose (R00955, EC 2.7.7.12). Catalysed by UDPglucose--hexose-1-phosphate uridylyltransferase: galT (AT01_3833).

[UDP-ManNAcA biosynthesis, UDP-GlcNAc => UDP-ManNAcA (module M01014, complete in this genome)]
(1) UDP-N-acetyl-alpha-D-glucosamine <=> UDP-N-acetyl-D-mannosamine (R00420, EC 5.1.3.14). Catalysed by UDP-N-acetylglucosamine 2-epimerase (non-hydrolysing): AT01_2300.
(2) UDP-N-acetyl-D-mannosamine => UDP-N-acetyl-D-mannosaminouronate. UDP-N-acetyl-D-mannosamine + 2 NAD+ + H2O <=> UDP-N-acetyl-D-mannosaminouronate + 2 NADH + 2 H+ (R03317, EC 1.1.1.336). Catalysed by UDP-N-acetyl-D-mannosaminuronic acid dehydrogenase: AT01_2299.

[GDP-DDmanHep biosynthesis, sedoheptulose-7P => GDP-DDmanHep (module M01028, partly present)]
(1) Sedoheptulose 7-phosphate <=> D-glycero-alpha-D-manno-Heptose 7-phosphate (R09769, EC 5.3.1.28). Catalysed by D-sedoheptulose 7-phosphate isomerase: gmhA.
(2) D-glycero-alpha-D-manno-Heptose 7-phosphate => D-glycero-alpha-D-manno-Heptose 1,7-bisphosphate. Reaction R09770. No gene is listed for this step.
(3) D-glycero-alpha-D-manno-Heptose 1,7-bisphosphate => D-glycero-alpha-D-manno-Heptose 1-phosphate. D-glycero-alpha-D-manno-Heptose 1,7-bisphosphate + H2O <=> D-glycero-alpha-D-manno-Heptose 1-phosphate + Orthophosphate (R09771, EC 3.1.3.83). Catalysed by D-glycero-D-manno-heptose 1,7-bisphosphate phosphatase: gmhB.
(4) D-glycero-alpha-D-manno-Heptose 1-phosphate => GDP-D-glycero-alpha-D-manno-heptose. Reaction R09772. No gene is listed for this step.

[Further reactions]
UDP-N-acetyl-alpha-D-glucosamine => UDP-2-acetamido-4-dehydro-2,6-dideoxyglucose. UDP-N-acetyl-alpha-D-glucosamine <=> UDP-2-acetamido-4-dehydro-2,6-dideoxyglucose + H2O (R10266, EC 4.2.1.135). Catalysed by UDP-N-acetylglucosamine 4,6-dehydratase: AT01_1400.
1,6-Anhydro-N-acetyl-beta-muramate => N-Acetylmuramic acid 6-phosphate. ATP + 1,6-Anhydro-N-acetyl-beta-muramate + H2O <=> ADP + N-Acetylmuramic acid 6-phosphate (R12755, EC 2.7.1.170). Catalysed by anhydro-N-acetylmuramic acid kinase: AT01_313.
N-Acetyl-D-glucosamine => N-Acetyl-D-glucosamine 6-phosphate. ATP + N-Acetyl-D-glucosamine <=> ADP + N-Acetyl-D-glucosamine 6-phosphate (R01201, EC 2.7.1.59). Catalysed by N-acetylglucosamine kinase: AT01_865.
UDP-glucose <=> UDP-alpha-D-galactose (R00291, EC 5.1.3.2). Catalysed by UDP-glucose 4-epimerase: galE (AT01_1398), galE (AT01_3834).
D-Glucose 1-phosphate => ADP-glucose. ATP + D-Glucose 1-phosphate <=> Diphosphate + ADP-glucose (R00948, EC 2.7.7.27). Catalysed by glucose-1-phosphate adenylyltransferase: glgC (AT01_2663), glgC (AT01_50).
alpha-D-Glucose 6-phosphate <=> D-Fructose 6-phosphate (R13199, EC 5.3.1.9). Catalysed by glucose-6-phosphate isomerase: pgi (AT01_2145).
D-Fructose => D-Fructose 6-phosphate. ATP + D-Fructose <=> ADP + D-Fructose 6-phosphate (R00760, EC 2.7.1.4). Catalysed by fructokinase: AT01_1500, AT01_3074.

[Modules complete in this genome]
CMP-KDO biosynthesis, ribulose-5P => CMP-KDO (M00063)
ADP-LDmanHep biosynthesis, sedoheptulose-7P => ADP-LDmanHep (M00064)
UDP-Glc biosynthesis, Glc => UDP-Glc (M00549)
Und-P-alpha-L-Ara4N biosynthesis, UDP-Glc => UDP-L-Ara4FN => Und-P-alpha-L-Ara4N (M00761)
UDP-Gal biosynthesis, Gal => UDP-Gal (M00554)
UDP-GlcNAc biosynthesis, prokaryotes, Fru-6P => UDP-GlcNAc (M00909)
UDP-MurNAc biosynthesis, Fru-6P => UDP-MurNAc (M00995)
UDP-ManNAcA biosynthesis, UDP-GlcNAc => UDP-ManNAcA (M01014)
dTDP-D-Fuc4NAc biosynthesis, Glc-1P => dTDP-D-Fuc4NAc (M01025)
GDP-Man biosynthesis, Fru-6P => GDP-Man (M01000)
GDP-6-deoxy-Tal biosynthesis, GDP-Man => GDP-6-deoxy-Tal (M01019)
